Metabolic pathways - Mucilaginibacter sp. PAMC 26640 (part 2 of 6)
KEGG pathway mup01100
Organism: Mucilaginibacter sp. PAMC 26640 (Prokaryotes > Bacteria > Bacteroidota > Mucilaginibacter)
Derived from the reference map by orthology, which does not show that the pathway is active here.

Glycolysis (Embden-Meyerhof pathway), glucose => pyruvate (module M00001, complete in this genome):
(8) 3-Phospho-D-glycerate <=> 2-Phospho-D-glycerate. 2-Phospho-D-glycerate <=> 3-Phospho-D-glycerate (R01518, EC 5.4.2.11, 5.4.2.12). Catalysed by 2,3-bisphosphoglycerate-dependent phosphoglycerate mutase: gpmA (A0256_18895); 2,3-bisphosphoglycerate-independent phosphoglycerate mutase: A0256_21740.
(9) 2-Phospho-D-glycerate <=> Phosphoenolpyruvate. 2-Phospho-D-glycerate <=> Phosphoenolpyruvate + H2O (R00658, EC 4.2.1.11). Catalysed by enolase 1/2/3: eno (A0256_24130).
(10) Phosphoenolpyruvate <=> Pyruvate. ATP + Pyruvate <=> ADP + Phosphoenolpyruvate (R00200, EC 2.7.1.40). Catalysed by pyruvate kinase: A0256_02825.

C5 isoprenoid biosynthesis, non-mevalonate pathway (module M00096, complete in this genome):
(1) D-Glyceraldehyde 3-phosphate + Pyruvate <=> 1-Deoxy-D-xylulose 5-phosphate. Pyruvate + D-Glyceraldehyde 3-phosphate <=> 1-Deoxy-D-xylulose 5-phosphate + CO2 (R05636, EC 2.2.1.7). Catalysed by 1-deoxy-D-xylulose-5-phosphate synthase: A0256_03630.
(2) 1-Deoxy-D-xylulose 5-phosphate <=> 2-C-Methyl-D-erythritol 4-phosphate. 2-C-Methyl-D-erythritol 4-phosphate + NADP+ <=> 1-Deoxy-D-xylulose 5-phosphate + NADPH + H+ (R05688, EC 1.1.1.267). Catalysed by 1-deoxy-D-xylulose-5-phosphate reductoisomerase: A0256_18330.
(3) 2-C-Methyl-D-erythritol 4-phosphate <=> 4-(Cytidine 5'-diphospho)-2-C-methyl-D-erythritol. 2-C-Methyl-D-erythritol 4-phosphate + CTP <=> 4-(Cytidine 5'-diphospho)-2-C-methyl-D-erythritol + Diphosphate (R05633, EC 2.7.7.60). Catalysed by 2-C-methyl-D-erythritol 4-phosphate cytidylyltransferase: A0256_12140.
(4) 4-(Cytidine 5'-diphospho)-2-C-methyl-D-erythritol <=> 2-Phospho-4-(cytidine 5'-diphospho)-2-C-methyl-D-erythritol. 4-(Cytidine 5'-diphospho)-2-C-methyl-D-erythritol + ATP <=> 2-Phospho-4-(cytidine 5'-diphospho)-2-C-methyl-D-erythritol + ADP (R05634, EC 2.7.1.148). Catalysed by 4-diphosphocytidyl-2-C-methyl-D-erythritol kinase: A0256_11870.
(5) 2-Phospho-4-(cytidine 5'-diphospho)-2-C-methyl-D-erythritol <=> 2-C-Methyl-D-erythritol 2,4-cyclodiphosphate. 2-Phospho-4-(cytidine 5'-diphospho)-2-C-methyl-D-erythritol <=> 2-C-Methyl-D-erythritol 2,4-cyclodiphosphate + CMP (R05637, EC 4.6.1.12). Catalysed by 2-C-methyl-D-erythritol 2,4-cyclodiphosphate synthase: A0256_01890.
(6) 2-C-Methyl-D-erythritol 2,4-cyclodiphosphate <=> 1-Hydroxy-2-methyl-2-butenyl 4-diphosphate. 2-C-Methyl-D-erythritol 2,4-cyclodiphosphate + 2 Reduced ferredoxin <=> 1-Hydroxy-2-methyl-2-butenyl 4-diphosphate + H2O + 2 Oxidized ferredoxin (R08689, EC 1.17.7.1). Catalysed by (E)-4-hydroxy-3-methylbut-2-enyl-diphosphate synthase: A0256_02050. Alternatively: 1-Hydroxy-2-methyl-2-butenyl 4-diphosphate + H2O + Oxidized flavodoxin <=> 2-C-Methyl-D-erythritol 2,4-cyclodiphosphate + Reduced flavodoxin (R10859, EC 1.17.7.3). Catalysed by (E)-4-hydroxy-3-methylbut-2-enyl-diphosphate synthase: A0256_02050.
(7) 1-Hydroxy-2-methyl-2-butenyl 4-diphosphate <=> Isopentenyl diphosphate. 1-Hydroxy-2-methyl-2-butenyl 4-diphosphate + 2 Reduced ferredoxin + 2 H+ <=> Isopentenyl diphosphate + 2 Oxidized ferredoxin + H2O (R05884, EC 1.17.7.4). Catalysed by 4-hydroxy-3-methylbut-2-en-1-yl diphosphate reductase: A0256_02285.
(8) Isopentenyl diphosphate <=> Dimethylallyl diphosphate (R01123, EC 5.3.3.2). Catalysed by isopentenyl-diphosphate Delta-isomerase: A0256_22185.

Deoxyribonucleotide biosynthesis, ADP/GDP/CDP/UDP => dATP/dGTP/dCTP/dUTP (module M00053, complete in this genome):
(1) ADP <=> dADP. dADP + Thioredoxin disulfide + H2O <=> Thioredoxin + ADP (R02017, EC 1.17.4.1). Catalysed by ribonucleoside-diphosphate reductase alpha chain: A0256_10810; ribonucleoside-diphosphate reductase beta chain: A0256_10805.
(2) dADP <=> dATP. ATP + dADP <=> ADP + dATP (R01137, EC 2.7.4.6). Catalysed by nucleoside-diphosphate kinase: A0256_08750.
(3) New starting compound: GDP <=> dGDP. dGDP + Thioredoxin disulfide + H2O <=> GDP + Thioredoxin (R02019, EC 1.17.4.1). Catalysed by ribonucleoside-diphosphate reductase alpha chain: A0256_10810; ribonucleoside-diphosphate reductase beta chain: A0256_10805.
(4) dGDP <=> dGTP. ATP + dGDP <=> ADP + dGTP (R01857, EC 2.7.4.6). Catalysed by nucleoside-diphosphate kinase: A0256_08750.
(5) New starting compound: CDP <=> dCDP. dCDP + Thioredoxin disulfide + H2O <=> Thioredoxin + CDP (R02024, EC 1.17.4.1). Catalysed by ribonucleoside-diphosphate reductase alpha chain: A0256_10810; ribonucleoside-diphosphate reductase beta chain: A0256_10805.
(6) dCDP <=> dCTP. ATP + dCDP <=> ADP + dCTP (R02326, EC 2.7.4.6). Catalysed by nucleoside-diphosphate kinase: A0256_08750.
(7) New starting compound: UDP <=> dUDP. dUDP + Thioredoxin disulfide + H2O <=> Thioredoxin + UDP (R02018, EC 1.17.4.1). Catalysed by ribonucleoside-diphosphate reductase alpha chain: A0256_10810; ribonucleoside-diphosphate reductase beta chain: A0256_10805.
(8) dUDP <=> dUTP. ATP + dUDP <=> ADP + dUTP (R02331, EC 2.7.4.6). Catalysed by nucleoside-diphosphate kinase: A0256_08750.

Tryptophan biosynthesis, chorismate => tryptophan (module M00023, complete in this genome):
(1) Chorismate <=> Anthranilate. Chorismate + Ammonia <=> Anthranilate + Pyruvate + H2O (R00985, EC 4.1.3.27). Catalysed by anthranilate synthase component I: A0256_04745; anthranilate synthase component II: A0256_04740. Alternatively: Chorismate + L-Glutamine <=> Anthranilate + Pyruvate + L-Glutamate (R00986, EC 4.1.3.27). Catalysed by anthranilate synthase component I: A0256_04745; anthranilate synthase component II: A0256_04740.
(2) Anthranilate <=> N-(5-Phospho-D-ribosyl)anthranilate. N-(5-Phospho-D-ribosyl)anthranilate + Diphosphate <=> Anthranilate + 5-Phospho-alpha-D-ribose 1-diphosphate (R01073, EC 2.4.2.18). Catalysed by anthranilate phosphoribosyltransferase: A0256_18495.
(3) N-(5-Phospho-D-ribosyl)anthranilate <=> 1-(2-Carboxyphenylamino)-1-deoxy-D-ribulose 5-phosphate (R03509, EC 5.3.1.24). Catalysed by phosphoribosylanthranilate isomerase: A0256_18490.
(4) 1-(2-Carboxyphenylamino)-1-deoxy-D-ribulose 5-phosphate <=> Indoleglycerol phosphate. 1-(2-Carboxyphenylamino)-1-deoxy-D-ribulose 5-phosphate <=> Indoleglycerol phosphate + CO2 + H2O (R03508, EC 4.1.1.48). Catalysed by indole-3-glycerol phosphate synthase: A0256_04735.
(5) Indoleglycerol phosphate <=> L-Tryptophan. L-Serine + Indoleglycerol phosphate <=> L-Tryptophan + D-Glyceraldehyde 3-phosphate + H2O (R02722, EC 4.2.1.20). Catalysed by tryptophan synthase alpha chain: A0256_18780; tryptophan synthase beta chain: A0256_18485.

Threonine biosynthesis, aspartate => homoserine => threonine (module M00018, complete in this genome):
(1) L-Aspartate <=> 4-Phospho-L-aspartate. ATP + L-Aspartate <=> ADP + 4-Phospho-L-aspartate (R00480, EC 2.7.2.4). Catalysed by aspartate kinase: A0256_12730, A0256_17140, A0256_19175; bifunctional aspartokinase / homoserine dehydrogenase 1: A0256_06020.
(2) 4-Phospho-L-aspartate <=> L-Aspartate 4-semialdehyde. L-Aspartate 4-semialdehyde + Orthophosphate + NADP+ <=> 4-Phospho-L-aspartate + NADPH + H+ (R02291, EC 1.2.1.11). Catalysed by aspartate-semialdehyde dehydrogenase: A0256_02195.
(3) L-Aspartate 4-semialdehyde <=> L-Homoserine. L-Homoserine + NAD+ <=> L-Aspartate 4-semialdehyde + NADH + H+ (R01773, EC 1.1.1.3). Catalysed by homoserine dehydrogenase: A0256_19240; bifunctional aspartokinase / homoserine dehydrogenase 1: A0256_06020. Alternatively: L-Homoserine + NADP+ <=> L-Aspartate 4-semialdehyde + NADPH + H+ (R01775, EC 1.1.1.3). Catalysed by homoserine dehydrogenase: A0256_19240; bifunctional aspartokinase / homoserine dehydrogenase 1: A0256_06020.
(4) L-Homoserine <=> O-Phospho-L-homoserine. ATP + L-Homoserine <=> ADP + O-Phospho-L-homoserine (R01771, EC 2.7.1.39). Catalysed by homoserine kinase: A0256_06015.
(5) O-Phospho-L-homoserine <=> L-Threonine. O-Phospho-L-homoserine + H2O <=> L-Threonine + Orthophosphate (R01466, EC 4.2.3.1). Catalysed by threonine synthase: A0256_06010.

Lycopene biosynthesis, geranylgeranyl-PP => lycopene (module M00097, complete in this genome):
(1) Geranylgeranyl diphosphate <=> Prephytoene diphosphate. 2 Geranylgeranyl diphosphate <=> Diphosphate + Prephytoene diphosphate (R02065, EC 2.5.1.32). Catalysed by 15-cis-phytoene synthase: A0256_10270.
(2) Prephytoene diphosphate <=> 15-cis-Phytoene. Prephytoene diphosphate <=> Diphosphate + 15-cis-Phytoene (R04218, EC 2.5.1.32). Catalysed by 15-cis-phytoene synthase: A0256_10270.
(3) 15-cis-Phytoene <=> 15,9'-dicis-Phytofluene. Reaction R09653. No gene is listed for this step.
(4) 15,9'-dicis-Phytofluene <=> 9,15,9'-tricis-zeta-Carotene. Reaction R09654. No gene is listed for this step.
(5) 9,15,9'-tricis-zeta-Carotene <=> 9,9'-dicis-zeta-Carotene. Reaction R09655. No gene is listed for this step.
(6) 9,9'-dicis-zeta-Carotene <=> 7,9,9'-tricis-Neurosporene. Reaction R09656. No gene is listed for this step.
(7) 7,9,9'-tricis-Neurosporene <=> 7,9,7',9'-tetracis-Lycopene. Reaction R09658. No gene is listed for this step.
(8) 7,9,7',9'-tetracis-Lycopene <=> Lycopene. Reaction R07512. No gene is listed for this step.
(9) From the product of step 2: 15-cis-Phytoene <=> all-trans-Phytofluene. 15-cis-Phytoene + Acceptor <=> all-trans-Phytofluene + Reduced acceptor (R09692, EC 1.3.99.28, 1.3.99.29, 1.3.99.31). Catalysed by phytoene desaturase: A0256_10275.
(10) all-trans-Phytofluene <=> all-trans-zeta-Carotene. all-trans-Phytofluene + Acceptor <=> all-trans-zeta-Carotene + Reduced acceptor (R04787, EC 1.3.99.28, 1.3.99.29, 1.3.99.31). Catalysed by phytoene desaturase: A0256_10275.
(11) all-trans-zeta-Carotene <=> all-trans-Neurosporene. all-trans-zeta-Carotene + Reduced acceptor + Oxygen <=> all-trans-Neurosporene + 2 H2O + Acceptor (R04798, EC 1.3.99.26, 1.3.99.28, 1.3.99.31). Catalysed by phytoene desaturase: A0256_10275.
(12) all-trans-Neurosporene <=> Lycopene. all-trans-Neurosporene + Reduced acceptor + Oxygen <=> Lycopene + Acceptor + 2 H2O (R04800, EC 1.3.99.26, 1.3.99.31). Catalysed by phytoene desaturase: A0256_10275.

Menaquinone biosynthesis, futalosine pathway (module M00930, complete in this genome):
(1) Chorismate <=> 3-[(1-Carboxyvinyl)oxy]benzoate. Chorismate <=> 3-[(1-Carboxyvinyl)oxy]benzoate + H2O (R10666, EC 4.2.1.151). Catalysed by chorismate dehydratase: A0256_19205.
(2) 3-[(1-Carboxyvinyl)oxy]benzoate <=> 6-Amino-6-deoxyfutalosine. S-Adenosyl-L-methionine + 3-[(1-Carboxyvinyl)oxy]benzoate + H2O <=> 6-Amino-6-deoxyfutalosine + L-Methionine + HCO3- (R10667, EC 2.5.1.120). Catalysed by aminodeoxyfutalosine synthase: A0256_19215.
(3) 6-Amino-6-deoxyfutalosine <=> Futalosine. 6-Amino-6-deoxyfutalosine + H2O <=> Futalosine + Ammonia (R10695, EC 3.5.4.40). Catalysed by aminodeoxyfutalosine deaminase: A0256_03685.
(4) Futalosine <=> Dehypoxanthine futalosine. Futalosine + H2O <=> Dehypoxanthine futalosine + Hypoxanthine (R08587, EC 3.2.2.26). Catalysed by futalosine hydrolase: A0256_04250.
(5) Dehypoxanthine futalosine <=> Cyclic dehypoxanthine futalosine. Dehypoxanthine futalosine + S-Adenosyl-L-methionine <=> Cyclic dehypoxanthine futalosine + 5'-Deoxyadenosine + L-Methionine (R08588, EC 1.21.98.1). Catalysed by cyclic dehypoxanthinyl futalosine synthase: A0256_16380.
(6) Cyclic dehypoxanthine futalosine <=> 1,4-Dihydroxy-6-naphthoate. Cyclic dehypoxanthine futalosine <=> 1,4-Dihydroxy-6-naphthoate + Glycerone (R08589, EC 4.1.99.29). Catalysed by 5,8-dihydroxy-2-naphthoate synthase: A0256_04245.

Ornithine biosynthesis, glutamate => ornithine (module M00028, complete in this genome):
(1) L-Glutamate <=> N-Acetyl-L-glutamate. Acetyl-CoA + L-Glutamate <=> CoA + N-Acetyl-L-glutamate (R00259, EC 2.3.1.1). Catalysed by amino-acid N-acetyltransferase: A0256_17880.
(2) N-Acetyl-L-glutamate <=> N-Acetyl-L-glutamate 5-phosphate. ATP + N-Acetyl-L-glutamate <=> ADP + N-Acetyl-L-glutamate 5-phosphate (R02649, EC 2.7.2.8). Catalysed by acetylglutamate kinase: A0256_15715.
(3) N-Acetyl-L-glutamate 5-phosphate <=> N-Acetyl-L-glutamate 5-semialdehyde. N-Acetyl-L-glutamate 5-semialdehyde + Orthophosphate + NADP+ <=> N-Acetyl-L-glutamate 5-phosphate + NADPH + H+ (R03443, EC 1.2.1.38). Catalysed by N-acetyl-gamma-glutamyl-phosphate reductase: A0256_19410.
(4) N-Acetyl-L-glutamate 5-semialdehyde <=> N-Acetylornithine. N-Acetylornithine + 2-Oxoglutarate <=> N-Acetyl-L-glutamate 5-semialdehyde + L-Glutamate (R02283, EC 2.6.1.11). Catalysed by acetylornithine/N-succinyldiaminopimelate aminotransferase: A0256_19415.
(5) N-Acetylornithine <=> L-Ornithine. N-Acetylornithine + H2O <=> Acetate + L-Ornithine (R00669, EC 3.5.1.16). Catalysed by acetylornithine deacetylase: A0256_21300.

Guanine ribonucleotide biosynthesis, IMP => GDP,GTP (module M00050, complete in this genome):
(1) IMP <=> Xanthosine 5'-phosphate. IMP + NAD+ + H2O <=> Xanthosine 5'-phosphate + NADH + H+ (R01130, EC 1.1.1.205). Catalysed by IMP dehydrogenase: A0256_15650.
(2) Xanthosine 5'-phosphate <=> GMP. ATP + Xanthosine 5'-phosphate + Ammonia <=> AMP + Diphosphate + GMP (R01230, EC 6.3.5.2). Catalysed by GMP synthase (glutamine-hydrolysing): guaA (A0256_11005). Alternatively: ATP + Xanthosine 5'-phosphate + L-Glutamine + H2O <=> AMP + Diphosphate + GMP + L-Glutamate (R01231, EC 6.3.5.2). Catalysed by GMP synthase (glutamine-hydrolysing): guaA.
(3) GMP <=> GDP. ATP + GMP <=> ADP + GDP (R00332, EC 2.7.4.8). Catalysed by guanylate kinase: A0256_02860.
(4) GDP <=> GTP. ATP + GDP <=> ADP + GTP (R00330, EC 2.7.4.6). Catalysed by nucleoside-diphosphate kinase: A0256_08750.

Pyrimidine ribonucleotide biosynthesis, UMP => UDP/UTP,CDP/CTP (module M00052, complete in this genome):
(1) UMP <=> UDP. ATP + UMP <=> ADP + UDP (R00158, EC 2.7.4.22). Catalysed by uridylate kinase: pyrH (A0256_03975).
(2) UDP <=> UTP. ATP + UDP <=> ADP + UTP (R00156, EC 2.7.4.6). Catalysed by nucleoside-diphosphate kinase: A0256_08750.
(3) UTP <=> CTP. ATP + UTP + Ammonia <=> ADP + Orthophosphate + CTP (R00571, EC 6.3.4.2). Catalysed by CTP synthase: A0256_12035. Alternatively: ATP + UTP + L-Glutamine + H2O <=> ADP + Orthophosphate + CTP + L-Glutamate (R00573, EC 6.3.4.2). Catalysed by CTP synthase: A0256_12035.
(4) CTP <=> CDP. ATP + CDP <=> ADP + CTP (R00570, EC 2.7.4.6). Catalysed by nucleoside-diphosphate kinase: A0256_08750.

Coenzyme A biosynthesis, pantothenate => CoA (module M00120, complete in this genome):
(1) Pantothenate <=> D-4'-Phosphopantothenate. ATP + Pantothenate <=> ADP + D-4'-Phosphopantothenate (R03018, EC 2.7.1.33). Catalysed by type III pantothenate kinase: A0256_03110.
(2) D-4'-Phosphopantothenate <=> (R)-4'-Phosphopantothenoyl-L-cysteine. CTP + D-4'-Phosphopantothenate + L-Cysteine <=> CMP + Diphosphate + (R)-4'-Phosphopantothenoyl-L-cysteine (R04231, EC 6.3.2.5). Catalysed by phosphopantothenoylcysteine decarboxylase / phosphopantothenate---cysteine ligase: A0256_02105.
(3) (R)-4'-Phosphopantothenoyl-L-cysteine <=> Pantetheine 4'-phosphate. (R)-4'-Phosphopantothenoyl-L-cysteine <=> Pantetheine 4'-phosphate + CO2 (R03269, EC 4.1.1.36). Catalysed by phosphopantothenoylcysteine decarboxylase / phosphopantothenate---cysteine ligase: A0256_02105.
(4) Pantetheine 4'-phosphate <=> Dephospho-CoA. ATP + Pantetheine 4'-phosphate <=> Diphosphate + Dephospho-CoA (R03035, EC 2.7.7.3). Catalysed by pantetheine-phosphate adenylyltransferase: A0256_16805.
(5) Dephospho-CoA <=> CoA. ATP + Dephospho-CoA <=> ADP + CoA (R00130, EC 2.7.1.24). Catalysed by dephospho-CoA kinase: A0256_11775.

Biotin biosynthesis, pimeloyl-ACP/CoA => biotin (module M00123, complete in this genome):
(1) Pimeloyl-[acyl-carrier protein] <=> 8-Amino-7-oxononanoate. Pimeloyl-[acyl-carrier protein] + L-Alanine <=> 8-Amino-7-oxononanoate + Acyl-carrier protein + CO2 (R10124, EC 2.3.1.47). Catalysed by 8-amino-7-oxononanoate synthase: A0256_15865.
(2) New starting compound: Pimeloyl-CoA <=> 8-Amino-7-oxononanoate. Pimeloyl-CoA + L-Alanine <=> 8-Amino-7-oxononanoate + CoA + CO2 (R03210, EC 2.3.1.47). Catalysed by 8-amino-7-oxononanoate synthase: A0256_15865.
(3) 8-Amino-7-oxononanoate <=> 7,8-Diaminononanoate. S-Adenosyl-L-methionine + 8-Amino-7-oxononanoate <=> S-Adenosyl-4-methylthio-2-oxobutanoate + 7,8-Diaminononanoate (R03231, EC 2.6.1.62). Catalysed by adenosylmethionine---8-amino-7-oxononanoate aminotransferase: A0256_15045.
(4) 7,8-Diaminononanoate <=> Dethiobiotin. ATP + 7,8-Diaminononanoate + CO2 <=> ADP + Orthophosphate + Dethiobiotin (R03182, EC 6.3.3.3). Catalysed by dethiobiotin synthetase: A0256_15860.
(5) Dethiobiotin <=> Biotin. Dethiobiotin + Sulfur donor + 2 S-Adenosyl-L-methionine + 2 e- + 2 H+ <=> Biotin + 2 L-Methionine + 2 5'-Deoxyadenosine (R01078, EC 2.8.1.6). Catalysed by biotin synthase: A0256_17515.

Adenine ribonucleotide biosynthesis, IMP => ADP,ATP (module M00049, complete in this genome):
(1) IMP <=> N6-(1,2-Dicarboxyethyl)-AMP. GTP + IMP + L-Aspartate <=> GDP + Orthophosphate + N6-(1,2-Dicarboxyethyl)-AMP (R01135, EC 6.3.4.4). Catalysed by adenylosuccinate synthase: A0256_21695.
(2) N6-(1,2-Dicarboxyethyl)-AMP <=> AMP. N6-(1,2-Dicarboxyethyl)-AMP <=> Fumarate + AMP (R01083, EC 4.3.2.2). Catalysed by adenylosuccinate lyase: A0256_19075.
(3) AMP <=> ADP. ATP + AMP <=> 2 ADP (R00127, EC 2.7.4.3). Catalysed by adenylate kinase: A0256_10420.
(4) ADP <=> ATP. ATP + NDP <=> ADP + Nucleoside triphosphate (R00331, EC 2.7.4.6). Catalysed by nucleoside-diphosphate kinase: A0256_08750.

CMP-KDO biosynthesis, ribulose-5P => CMP-KDO (module M00063, complete in this genome):
(1) D-Ribulose 5-phosphate <=> D-Arabinose 5-phosphate. D-Arabinose 5-phosphate <=> D-Ribulose 5-phosphate (R01530, EC 5.3.1.13). Catalysed by arabinose-5-phosphate isomerase: A0256_10135.
(2) D-Arabinose 5-phosphate <=> 3-Deoxy-D-manno-octulosonate 8-phosphate. 3-Deoxy-D-manno-octulosonate 8-phosphate + Orthophosphate <=> Phosphoenolpyruvate + D-Arabinose 5-phosphate + H2O (R03254, EC 2.5.1.55). Catalysed by 2-dehydro-3-deoxyphosphooctonate aldolase (KDO 8-P synthase): A0256_10145.
(3) 3-Deoxy-D-manno-octulosonate 8-phosphate <=> 3-Deoxy-D-manno-octulosonate. 3-Deoxy-D-manno-octulosonate 8-phosphate + H2O <=> 3-Deoxy-D-manno-octulosonate + Orthophosphate (R03350, EC 3.1.3.45). Catalysed by 3-deoxy-D-manno-octulosonate 8-phosphate phosphatase (KDO 8-P phosphatase): A0256_12270.
(4) 3-Deoxy-D-manno-octulosonate <=> CMP-3-deoxy-D-manno-octulosonate. CTP + 3-Deoxy-D-manno-octulosonate <=> Diphosphate + CMP-3-deoxy-D-manno-octulosonate (R03351, EC 2.7.7.38). Catalysed by 3-deoxy-manno-octulosonate cytidylyltransferase (CMP-KDO synthetase): A0256_10140.

Formaldehyde assimilation, ribulose monophosphate pathway (module M00345, complete in this genome):
(1) D-Ribulose 5-phosphate + Formaldehyde <=> D-arabino-Hex-3-ulose 6-phosphate (R05338, EC 4.1.2.43). Catalysed by 3-hexulose-6-phosphate synthase: A0256_03165.
(2) D-arabino-Hex-3-ulose 6-phosphate <=> D-Fructose 6-phosphate (R05339, EC 5.3.1.27). Catalysed by 6-phospho-3-hexuloisomerase: A0256_03170.
(3) D-Fructose 6-phosphate <=> D-Fructose 1,6-bisphosphate. Reaction R00756 (A0256_06520, A0256_20940), as in step 3 of module M00001.
(4) D-Fructose 1,6-bisphosphate <=> D-Glyceraldehyde 3-phosphate. Reaction R01068 (A0256_19465, A0256_11820), as in step 4 of module M00001.

Assimilatory sulfate reduction, sulfate => H2S (module M00176, complete in this genome):
(1) Sulfate <=> Adenylyl sulfate. ATP + Sulfate <=> Diphosphate + Adenylyl sulfate (R00529, EC 2.7.7.4). Catalysed by sulfate adenylyltransferase subunit 1: A0256_15300; sulfate adenylyltransferase subunit 2: A0256_15305.
(2) Adenylyl sulfate <=> 3'-Phosphoadenylyl sulfate. ATP + Adenylyl sulfate <=> ADP + 3'-Phosphoadenylyl sulfate (R00509, EC 2.7.1.25). Catalysed by adenylylsulfate kinase: A0256_17790.
(3) 3'-Phosphoadenylyl sulfate <=> Sulfite. Thioredoxin + 3'-Phosphoadenylyl sulfate <=> Thioredoxin disulfide + Sulfite + Adenosine 3',5'-bisphosphate (R02021, EC 1.8.4.8). Catalysed by phosphoadenosine phosphosulfate reductase: A0256_15310.
(4) Sulfite <=> Hydrogen sulfide. Hydrogen sulfide + 6 Oxidized ferredoxin + 3 H2O <=> Sulfite + 6 Reduced ferredoxin + 6 H+ (R00859, EC 1.8.7.1). Catalysed by sulfite reductase (ferredoxin): A0256_15325.

Glycine cleavage system (module M00621, complete in this genome):
(1) Glycine + Lipoylprotein <=> [Protein]-S8-aminomethyldihydrolipoyllysine + CO2 (R03425, EC 1.4.4.2). Catalysed by glycine cleavage system P protein (glycine dehydrogenase): A0256_09150.
(2) [Protein]-S8-aminomethyldihydrolipoyllysine + Tetrahydrofolate <=> Dihydrolipoylprotein + 5,10-Methylenetetrahydrofolate + Ammonia (R04125, EC 2.1.2.10). Catalysed by glycine cleavage system T protein (aminomethyltransferase): A0256_06050.
(3) Dihydrolipoylprotein <=> Lipoylprotein. Dihydrolipoylprotein + NAD+ <=> Lipoylprotein + NADH + H+ (R03815, EC 1.8.1.4). Catalysed by dihydrolipoyl dehydrogenase: A0256_10215, A0256_18430.
(4) From the substrate of step 2: Glycine + Tetrahydrofolate <=> Ammonia + 5,10-Methylenetetrahydrofolate. Glycine + Tetrahydrofolate + NAD+ <=> 5,10-Methylenetetrahydrofolate + Ammonia + CO2 + NADH + H+ (R01221, EC 1.4.1.27). Catalysed by glycine cleavage system P protein (glycine dehydrogenase): A0256_09150; dihydrolipoyl dehydrogenase: A0256_10215, A0256_18430; glycine cleavage system T protein (aminomethyltransferase): A0256_06050; glycine cleavage system H protein: A0256_05355.

Fatty acid biosynthesis, initiation (module M00082, complete in this genome):
(1) Acetyl-CoA <=> Malonyl-CoA. ATP + Acetyl-CoA + HCO3- <=> ADP + Orthophosphate + Malonyl-CoA (R00742, EC 6.4.1.2). Catalysed by acetyl-CoA carboxylase, biotin carboxylase subunit: A0256_06170, A0256_18175; acetyl-CoA carboxylase carboxyl transferase subunit alpha: A0256_09870; acetyl-CoA carboxylase carboxyl transferase subunit beta: A0256_11815; acetyl-CoA carboxylase biotin carboxyl carrier protein: A0256_06165.
(2) Malonyl-CoA <=> Malonyl-[acyl-carrier protein]. Malonyl-CoA + Acyl-carrier protein <=> CoA + Malonyl-[acyl-carrier protein] (R01626, EC 2.3.1.39). Catalysed by [acyl-carrier-protein] S-malonyltransferase: A0256_04265.
(3) From the substrate of step 1: Acetyl-CoA <=> Acetyl-[acyl-carrier protein]. Reaction R01624. No gene is listed for this step.
(4) Acetyl-[acyl-carrier protein] + Malonyl-[acyl-carrier protein] <=> Acetoacetyl-[acp]. Reaction R04355 (A0256_07480, A0256_02840, A0256_07490, A0256_07550, A0256_14945), as in step 1 of module M00083.
Alternative to steps 3-4: Acetyl-CoA + Malonyl-[acyl-carrier protein] <=> Acetoacetyl-[acp]. Acetyl-CoA + Malonyl-[acyl-carrier protein] <=> Acetoacetyl-[acp] + CoA + CO2 (R10707, EC 2.3.1.180). Catalysed by 3-oxoacyl-[acyl-carrier-protein] synthase III: A0256_06160, A0256_07525.

dTDP-L-Rha biosynthesis, Glc-1P => dTDP-L-Rha (module M00793, complete in this genome):
(1) D-Glucose 1-phosphate <=> dTDP-glucose. dTTP + D-Glucose 1-phosphate <=> Diphosphate + dTDP-glucose (R02328, EC 2.7.7.24). Catalysed by glucose-1-phosphate thymidylyltransferase: A0256_10090.
(2) dTDP-glucose <=> dTDP-4-oxo-6-deoxy-D-glucose. dTDP-glucose <=> dTDP-4-oxo-6-deoxy-D-glucose + H2O (R06513, EC 4.2.1.46). Catalysed by dTDP-glucose 4,6-dehydratase: A0256_02330, A0256_02340.
(3) dTDP-4-oxo-6-deoxy-D-glucose <=> dTDP-4-dehydro-beta-L-rhamnose (R06514, EC 5.1.3.13). Catalysed by dTDP-4-dehydrorhamnose 3,5-epimerase: A0256_01835.
(4) dTDP-4-dehydro-beta-L-rhamnose <=> dTDP-L-rhamnose. dTDP-L-rhamnose + NADP+ <=> dTDP-4-dehydro-beta-L-rhamnose + NADPH + H+ (R02777, EC 1.1.1.133). Catalysed by dTDP-4-dehydrorhamnose reductase: A0256_10085.

Lipoic acid biosynthesis, plants and bacteria, octanoyl-ACP => dihydrolipoyl-E2/H (module M00881, complete in this genome):
(1) Octanoyl-[acp] <=> [Lipoyl-carrier protein E2]-N6-octanoyl-L-lysine. Octanoyl-[acp] + Lipoyl-carrier protein E2 <=> [Lipoyl-carrier protein E2]-N6-octanoyl-L-lysine + Acyl-carrier protein (R12427, EC 2.3.1.181). Catalysed by lipoyl(octanoyl) transferase: A0256_03585.
(2) [Lipoyl-carrier protein E2]-N6-octanoyl-L-lysine <=> Enzyme N6-(dihydrolipoyl)lysine. [Lipoyl-carrier protein E2]-N6-octanoyl-L-lysine + [Fe-S] cluster scaffold protein carrying a [4Fe-4S]2+ cluster + 2 S-Adenosyl-L-methionine + 2 Reduced [2Fe-2S] ferredoxin + 8 H+ <=> Enzyme N6-(dihydrolipoyl)lysine + [Fe-S] cluster scaffold protein + 2 Hydrogen sulfide + 4 Fe2+ + 2 L-Methionine + 2 5'-Deoxyadenosine + 2 Oxidized [2Fe-2S] ferredoxin (R12423, EC 2.8.1.8). Catalysed by lipoyl synthase: A0256_08710.
(3) From the substrate of step 1: Octanoyl-[acp] <=> [Glycine cleavage system H]-N6-octanoyl-L-lysine. Octanoyl-[acp] + Glycine cleavage system H <=> [Glycine cleavage system H]-N6-octanoyl-L-lysine + Acyl-carrier protein (R12428, EC 2.3.1.181). Catalysed by lipoyl(octanoyl) transferase: A0256_03585.
(4) [Glycine cleavage system H]-N6-octanoyl-L-lysine <=> Dihydrolipoylprotein. [Glycine cleavage system H]-N6-octanoyl-L-lysine + [Fe-S] cluster scaffold protein carrying a [4Fe-4S]2+ cluster + 2 S-Adenosyl-L-methionine + 2 Reduced [2Fe-2S] ferredoxin + 8 H+ <=> Dihydrolipoylprotein + [Fe-S] cluster scaffold protein + 2 Hydrogen sulfide + 4 Fe2+ + 2 L-Methionine + 2 5'-Deoxyadenosine + 2 Oxidized [2Fe-2S] ferredoxin (R12424, EC 2.8.1.8). Catalysed by lipoyl synthase: A0256_08710.

Guanine ribonucleotide degradation, GMP => Urate (module M00959, complete in this genome):
(1) GMP <=> Guanosine. GMP + H2O <=> Guanosine + Orthophosphate (R01227, EC 3.1.3.5). Catalysed by 5'-nucleotidase: A0256_18865; 5'/3'-nucleotidase: A0256_01445.
(2) Guanosine <=> Guanine. Guanosine + Orthophosphate <=> Guanine + alpha-D-Ribose 1-phosphate (R02147, EC 2.4.2.1). Catalysed by purine-nucleoside phosphorylase: A0256_24175.
(3) Guanine <=> Xanthine. Guanine + H2O <=> Xanthine + Ammonia (R01676, EC 3.5.4.3). Catalysed by guanine deaminase: A0256_10150.
(4) Xanthine <=> Urate. Xanthine + NAD+ + H2O <=> Urate + NADH + H+ (R02103, EC 1.17.1.4). Catalysed by xanthine dehydrogenase YagR molybdenum-binding subunit: A0256_14355, A0256_16535, A0256_20295, A0256_22535; xanthine dehydrogenase YagS FAD-binding subunit: A0256_14350, A0256_16530, A0256_20290, A0256_22530; xanthine dehydrogenase YagT iron-sulfur-binding subunit: A0256_14345, A0256_16525, A0256_20285, A0256_22525.

Astaxanthin biosynthesis, beta-carotene => astaxanthin (module M01044, complete in this genome):
(1) beta-Carotene <=> Echinenone. beta-Carotene + 2 Reduced acceptor + 2 Oxygen <=> Echinenone + 2 Acceptor + 3 H2O (R05345, EC 1.14.99.63). Catalysed by beta-carotene/zeaxanthin 4-ketolase: A0256_02290.
(2) Echinenone <=> Canthaxanthin. Echinenone + 2 Reduced acceptor + 2 Oxygen <=> Canthaxanthin + 2 Acceptor + 3 H2O (R07563, EC 1.14.99.63). Catalysed by beta-carotene/zeaxanthin 4-ketolase: A0256_02290.
(3) Canthaxanthin <=> Phoenicoxanthin. Canthaxanthin + 2 Reduced ferredoxin + H+ + Oxygen <=> Phoenicoxanthin + 2 Oxidized ferredoxin + H2O (R07568, EC 1.14.15.24). Catalysed by beta-carotene 3-hydroxylase: A0256_10220.
(4) Phoenicoxanthin <=> Astaxanthin. Phoenicoxanthin + 2 Reduced ferredoxin + H+ + Oxygen <=> Astaxanthin + 2 Oxidized ferredoxin + H2O (R07572, EC 1.14.15.24). Catalysed by beta-carotene 3-hydroxylase: A0256_10220.

C10-C20 isoprenoid biosynthesis, bacteria (module M00364, complete in this genome):
(1) Dimethylallyl diphosphate + Isopentenyl diphosphate <=> Geranyl diphosphate. Dimethylallyl diphosphate + Isopentenyl diphosphate <=> Diphosphate + Geranyl diphosphate (R01658, EC 2.5.1.1). Catalysed by geranylgeranyl diphosphate synthase, type II: A0256_17725.
(2) Geranyl diphosphate + Isopentenyl diphosphate <=> trans,trans-Farnesyl diphosphate. Geranyl diphosphate + Isopentenyl diphosphate <=> Diphosphate + trans,trans-Farnesyl diphosphate (R02003, EC 2.5.1.10). Catalysed by geranylgeranyl diphosphate synthase, type II: A0256_17725.
(3) trans,trans-Farnesyl diphosphate + Isopentenyl diphosphate <=> Geranylgeranyl diphosphate. trans,trans-Farnesyl diphosphate + Isopentenyl diphosphate <=> Diphosphate + Geranylgeranyl diphosphate (R02061, EC 2.5.1.29). Catalysed by geranylgeranyl diphosphate synthase, type II: A0256_17725.

Proline biosynthesis, glutamate => proline (module M00015, complete in this genome):
(1) L-Glutamate <=> L-Glutamyl 5-phosphate. ATP + L-Glutamate <=> ADP + L-Glutamyl 5-phosphate (R00239, EC 2.7.2.11). Catalysed by glutamate 5-kinase: A0256_15285.
(2) L-Glutamyl 5-phosphate <=> L-Glutamate 5-semialdehyde. L-Glutamate 5-semialdehyde + Orthophosphate + NADP+ <=> L-Glutamyl 5-phosphate + NADPH + H+ (R03313, EC 1.2.1.41). Catalysed by glutamate-5-semialdehyde dehydrogenase: A0256_15280.
(3) L-Glutamate 5-semialdehyde <=> (S)-1-Pyrroline-5-carboxylate. L-Glutamate 5-semialdehyde <=> (S)-1-Pyrroline-5-carboxylate + H2O (R03314). Non-enzymatic.
(4) (S)-1-Pyrroline-5-carboxylate <=> L-Proline. L-Proline + NADP+ <=> (S)-1-Pyrroline-5-carboxylate + NADPH + H+ (R01251, EC 1.5.1.2). Catalysed by pyrroline-5-carboxylate reductase: A0256_15710.

Glycogen biosynthesis, glucose-1P => glycogen/starch (module M00854, complete in this genome):
(1) D-Glucose 1-phosphate <=> UDP-glucose. Reaction R00289. No gene is listed for this step.
(2) UDP-glucose <=> Amylose. Reaction R00292. No gene is listed for this step.
(3) From the substrate of step 1: D-Glucose 1-phosphate <=> ADP-glucose. ATP + D-Glucose 1-phosphate <=> Diphosphate + ADP-glucose (R00948, EC 2.7.7.27). Catalysed by glucose-1-phosphate adenylyltransferase: glgC (A0256_07090).
(4) ADP-glucose <=> Amylose. ADP-glucose + Amylose <=> ADP + Amylose (R02421, EC 2.4.1.21). Catalysed by starch synthase: A0256_06090, A0256_07095.
(5) Amylose <=> Starch (R02110, EC 2.4.1.18). Catalysed by 1,4-alpha-glucan branching enzyme: A0256_20965.

GDP-Man biosynthesis, Fru-6P => GDP-Man (module M01000, complete in this genome):
(1) D-Fructose 6-phosphate <=> D-Mannose 6-phosphate. D-Mannose 6-phosphate <=> D-Fructose 6-phosphate (R00772, EC 5.3.1.8). Catalysed by mannose-6-phosphate isomerase: A0256_23500.
(2) D-Mannose 6-phosphate <=> D-Mannose 1-phosphate (R01818, EC 5.4.2.8). Catalysed by phosphomannomutase: A0256_11795.
(3) D-Mannose 1-phosphate <=> GDP-mannose. GTP + D-Mannose 1-phosphate <=> Diphosphate + GDP-mannose (R00885, EC 2.7.7.13). Catalysed by mannose-1-phosphate guanylyltransferase: A0256_15185.

Cysteine biosynthesis, homocysteine + serine => cysteine (module M00338, complete in this genome):
(1) L-Serine + L-Homocysteine <=> L-Cystathionine. L-Serine + L-Homocysteine <=> L-Cystathionine + H2O (R01290, EC 4.2.1.22). Catalysed by cystathionine beta-synthase: A0256_12210.
(2) L-Cystathionine <=> L-Cysteine. L-Cystathionine + H2O <=> L-Cysteine + Ammonia + 2-Oxobutanoate (R01001, EC 4.4.1.1). Catalysed by cystathionine gamma-lyase: A0256_13815.

Proline degradation, proline => glutamate (module M00970, complete in this genome):
(1) L-Proline <=> (S)-1-Pyrroline-5-carboxylate. L-Proline + Quinone <=> (S)-1-Pyrroline-5-carboxylate + Hydroquinone (R01253, EC 1.5.5.2). Catalysed by proline dehydrogenase: A0256_16915.
(2) (S)-1-Pyrroline-5-carboxylate <=> L-Glutamate 5-semialdehyde. L-Glutamate 5-semialdehyde <=> (S)-1-Pyrroline-5-carboxylate + H2O (R03314). Non-enzymatic.
(3) L-Glutamate 5-semialdehyde <=> L-Glutamate. L-Glutamate 5-semialdehyde + NADP+ + H2O <=> L-Glutamate + NADPH + H+ (R13148, EC 1.2.1.88). Catalysed by 1-pyrroline-5-carboxylate dehydrogenase: A0256_11115.

GDP-L-Fuc biosynthesis, GDP-Man => GDP-L-Fuc (module M01016, complete in this genome):
(1) GDP-mannose <=> GDP-4-dehydro-6-deoxy-D-mannose. GDP-mannose <=> GDP-4-dehydro-6-deoxy-D-mannose + H2O (R00888, EC 4.2.1.47). Catalysed by GDPmannose 4,6-dehydratase: A0256_03075, A0256_22730.
(2) GDP-4-dehydro-6-deoxy-D-mannose <=> GDP-L-fucose. GDP-L-fucose + NADP+ <=> GDP-4-dehydro-6-deoxy-D-mannose + NADPH + H+ (R05692, EC 1.1.1.271). Catalysed by GDP-L-fucose synthase: A0256_22735.

UDP-Galf biosynthesis, UDP-Glc => UDP-Galf (module M01004, complete in this genome):
(1) UDP-glucose <=> UDP-alpha-D-galactose (R00291, EC 5.1.3.2). Catalysed by UDP-glucose 4-epimerase: A0256_02335.
(2) UDP-alpha-D-galactose <=> UDP-alpha-D-galactofuranose (R00505, EC 5.4.99.9). Catalysed by UDP-galactopyranose mutase: A0256_14370, A0256_24235.

KDO2-lipid A biosynthesis, Raetz pathway, LpxL-LpxM type (module M00060, partly present):
(1) UDP-N-acetyl-alpha-D-glucosamine <=> UDP-3-O-(3-hydroxytetradecanoyl)-N-acetylglucosamine. (3R)-3-Hydroxytetradecanoyl-[acyl-carrier protein] + UDP-N-acetyl-alpha-D-glucosamine <=> Acyl-carrier protein + UDP-3-O-(3-hydroxytetradecanoyl)-N-acetylglucosamine (R04567, EC 2.3.1.129). Catalysed by UDP-N-acetylglucosamine acyltransferase: A0256_05945.
(2) UDP-3-O-(3-hydroxytetradecanoyl)-N-acetylglucosamine <=> UDP-3-O-(3-hydroxytetradecanoyl)-D-glucosamine. UDP-3-O-(3-hydroxytetradecanoyl)-N-acetylglucosamine + H2O <=> UDP-3-O-(3-hydroxytetradecanoyl)-D-glucosamine + Acetate (R04587, EC 3.5.1.108). Catalysed by UDP-3-O-[3-hydroxymyristoyl] N-acetylglucosamine deacetylase / 3-hydroxyacyl-[acyl-carrier-protein] dehydratase: A0256_05940.
(3) UDP-3-O-(3-hydroxytetradecanoyl)-D-glucosamine <=> UDP-2,3-bis(3-hydroxytetradecanoyl)glucosamine. UDP-3-O-(3-hydroxytetradecanoyl)-D-glucosamine + (3R)-3-Hydroxytetradecanoyl-[acyl-carrier protein] <=> UDP-2,3-bis(3-hydroxytetradecanoyl)glucosamine + Acyl-carrier protein (R04550, EC 2.3.1.191). Catalysed by UDP-3-O-[3-hydroxymyristoyl] glucosamine N-acyltransferase: A0256_05935.
(4) UDP-2,3-bis(3-hydroxytetradecanoyl)glucosamine <=> Lipid X. UDP-2,3-bis(3-hydroxytetradecanoyl)glucosamine + H2O <=> UMP + Lipid X (R04549, EC 3.6.1.54). Catalysed by UDP-2,3-diacylglucosamine hydrolase: A0256_07270.
(5) UDP-2,3-bis(3-hydroxytetradecanoyl)glucosamine + Lipid X <=> Lipid A disaccharide. UDP-2,3-bis(3-hydroxytetradecanoyl)glucosamine + Lipid X <=> UDP + Lipid A disaccharide (R04606, EC 2.4.1.182). Catalysed by lipid-A-disaccharide synthase: A0256_01435.
(6) Lipid A disaccharide <=> 2,3,2'3'-Tetrakis(3-hydroxytetradecanoyl)-D-glucosaminyl-1,6-beta-D-glucosamine 1,4'-bisphosphate. ATP + Lipid A disaccharide <=> ADP + 2,3,2'3'-Tetrakis(3-hydroxytetradecanoyl)-D-glucosaminyl-1,6-beta-D-glucosamine 1,4'-bisphosphate (R04657, EC 2.7.1.130). Catalysed by tetraacyldisaccharide 4'-kinase: A0256_24180.
(7) 2,3,2'3'-Tetrakis(3-hydroxytetradecanoyl)-D-glucosaminyl-1,6-beta-D-glucosamine 1,4'-bisphosphate <=> 3-Deoxy-D-manno-octulosonyl-lipid IV(A). 2,3,2'3'-Tetrakis(3-hydroxytetradecanoyl)-D-glucosaminyl-1,6-beta-D-glucosamine 1,4'-bisphosphate + CMP-3-deoxy-D-manno-octulosonate <=> 3-Deoxy-D-manno-octulosonyl-lipid IV(A) + CMP (R04658, EC 2.4.99.12). Catalysed by 3-deoxy-D-manno-octulosonic-acid transferase: A0256_02345.
(8) 3-Deoxy-D-manno-octulosonyl-lipid IV(A) <=> KDO2-lipid IVA. 3-Deoxy-D-manno-octulosonyl-lipid IV(A) + CMP-3-deoxy-D-manno-octulosonate <=> KDO2-lipid IVA + CMP (R05074, EC 2.4.99.13). Catalysed by 3-deoxy-D-manno-octulosonic-acid transferase: A0256_02345.
(9) KDO2-lipid IVA <=> Lauroyl-KDO2-lipid IV(A). Dodecanoyl-[acyl-carrier protein] + KDO2-lipid IVA <=> Lauroyl-KDO2-lipid IV(A) + Acyl-carrier protein (R05146, EC 2.3.1.241). Catalysed by Kdo2-lipid IVA lauroyltransferase/acyltransferase: A0256_17445.
(10) Lauroyl-KDO2-lipid IV(A) <=> KDO2-lipid A. Reaction R05075. No gene is listed for this step.

Lysine biosynthesis, succinyl-DAP pathway, aspartate => lysine (module M00016, partly present):
(1) L-Aspartate <=> 4-Phospho-L-aspartate. Reaction R00480 (A0256_12730, A0256_17140, A0256_19175, A0256_06020), as in step 1 of module M00018.
(2) 4-Phospho-L-aspartate <=> L-Aspartate 4-semialdehyde. Reaction R02291 (A0256_02195), as in step 2 of module M00018.
(3) L-Aspartate 4-semialdehyde <=> (2S,4S)-4-Hydroxy-2,3,4,5-tetrahydrodipicolinate. L-Aspartate 4-semialdehyde + Pyruvate <=> (2S,4S)-4-Hydroxy-2,3,4,5-tetrahydrodipicolinate + H2O (R10147, EC 4.3.3.7). Catalysed by 4-hydroxy-tetrahydrodipicolinate synthase: A0256_10750.
